One subsystem of 1349827.3 (emmamglass/reconstructor), a genome-scale metabolic model of Campylobacter jejuni subsp. jejuni M129: 18 reactions and 17 genes.
The model file names no subsystems; reactions are grouped by the subsystem or pathway that their identifiers have in BiGG, VMH, KEGG or MetaCyc, so a group may be only a fragment of its pathway.
The model names genes by KEGG entries, such as non:NOS3756_12040. These are probably homologs, not this organism's own genes.

- delta-Tocopherol + S-Adenosyl-L-methionine => beta-Tocopherol + S-Adenosyl-homocysteine + H+ in the cytosol. RXN-2562 (EC 2.1.1.95), encoded by non:NOS3756_12040.
- 2-Octaprenyl-3-methyl-5-hydroxy-6-methoxy-1,4-benzoquinone + S-Adenosyl-L-methionine <=> Ubiquinone-8 + S-Adenosyl-homocysteine + 3 H+ in the cytosol. R05614 (EC 2.1.1.64), encoded by egm:AYC65_00615 or cij:WG74_04900 or csf:CSUB8523_0044 or hdu:HD_1750.
- 2-Octaprenyl-6-hydroxyphenol + S-Adenosyl-L-methionine <=> 2-Octaprenyl-6-methoxyphenol + S-Adenosyl-homocysteine + H+ in the cytosol. S-Adenosyl-L-Methionine:3-(All-Trans-Octaprenyl)Benzene-1,2-Diol 2-O-Methyltransferase (EC 2.1.1.222), encoded by egm:AYC65_00615 or cij:WG74_04900 or csf:CSUB8523_0044 or hdu:HD_1750.
- 3-Polyprenylcatechol + S-Adenosyl-L-methionine <=> 2-Polyprenyl-6-methoxyphenol + S-Adenosyl-homocysteine + H+ in the cytosol. S-Adenosyl-L-Methionine:3-Polyprenylcatechol 1-O-Methyltransferase; (EC 2.1.1.-, 2.1.1.222), encoded by egm:AYC65_00615 or cij:WG74_04900 or csf:CSUB8523_0044 or hdu:HD_1750.
- 2-Polyprenyl-3-methyl-5-hydroxy-6-methoxy-1,4-benzoquinone + S-Adenosyl-L-methionine <=> S-Adenosyl-homocysteine + Q in the cytosol. R08781 (EC 2.1.1.114, 2.1.1.64), encoded by egm:AYC65_00615 or cij:WG74_04900 or csf:CSUB8523_0044 or hdu:HD_1750.
- 2-Polyprenyl-6-methoxy-1,4-benzoquinone + S-Adenosyl-L-methionine <=> 2-Polyprenyl-3-methyl-6-methoxy-1,4-benzoquinone + S-Adenosyl-homocysteine + H+ in the cytosol. R08774 (EC 2.1.1.201), encoded by wol:WD_0393 or lbj:LBJ_0448 or cjj:CJJ81176_0346.
- 2dmmq7 + S-Adenosyl-L-methionine <=> mql7 + S-Adenosyl-homocysteine + H+ in the cytosol. S-Adenosyl-L-Methione:Demethylmenaquinone Methyltransferase (EC 2.1.1.163), encoded by wol:WD_0393 or lbj:LBJ_0448 or cjj:CJJ81176_0346.
- Demethylmenaquinol + S-Adenosyl-L-methionine <=> Menaquinol + S-Adenosyl-homocysteine + H+ in the cytosol. S-adenosyl-L-methione:demethylmenaquinol methyltransferase (EC 2.1.1.163), encoded by wol:WD_0393 or lbj:LBJ_0448 or cjj:CJJ81176_0346.
- NADH + H+ + mql7 <=> NAD + Menaquinol in the cytosol. Nadh:Menaquinone Oxidoreductase (EC 1.6.5.2), encoded by meth:MBMB1_1731.
- gamma-Tocopherol + S-Adenosyl-L-methionine => Vitamin E + S-Adenosyl-homocysteine + H+ in the cytosol. S-adenosyl-L-methionine:gamma-tocopherol 5-O-methyltransferase (EC 2.1.1.95), encoded by non:NOS3756_12040.
- 2-Octaprenyl-6-methoxy-1,4-benzoquinone + S-Adenosyl-L-methionine => 2-Octaprenyl-3-methyl-6-methoxy-1,4-benzoquinone + S-Adenosyl-homocysteine + H+ in the cytosol. rxn03397_c (EC 2.1.1.201), encoded by wol:WD_0393 or lbj:LBJ_0448 or cjj:CJJ81176_0346.
- Demethylphylloquinone + S-Adenosyl-L-methionine => Vitamin K1 + S-Adenosyl-homocysteine + H+ in the cytosol. rxn04674 (EC 2.1.1.163), encoded by wol:WD_0393 or lbj:LBJ_0448 or cjj:CJJ81176_0346.
- L-Tyrosine + 2-Oxoglutarate <=> p-hydroxyphenylpyruvate + L-Glutamate in the cytosol. Tyrosine Transaminase (EC 2.6.1.1, 2.6.1.5, 2.6.1.57), encoded by cjl:PJ17_03695 or cje:Cj0317.
- 2-Polyprenylphenol + CO2 <=> H+ + 4-Hydroxy-3-polyprenylbenzoate in the cytosol. 4-hydroxy-3-polyprenylbenzoate carboxy-lyase (EC 4.1.1.-), encoded by cjs:CJS3_0536 or cjl:PJ17_03725.
- Polyprenyl diphosphate + 4-Hydroxybenzoate <=> 4-Hydroxy-3-polyprenylbenzoate + PPi + H+ in the cytosol. Polyisopentenylpyrolinate:4-hydroxybenzoate nonaprenyltransferase (EC 2.5.1.-, 2.5.1.39), encoded by cjer:H730_00870.
- Dehypoxanthine futalosine => Cyclic de-hypoxanthine futalosine + 2 H+ in the cytosol. R08588 (EC 1.21.-.-), encoded by cjl:PJ17_02270 or tmai:FVE67_02820.
- 4-Hydroxybenzoyl-CoA + H2O => CoA + H+ + 4-Hydroxybenzoate in the cytosol. 4-Hydroxybenzoyl-CoA hydrolase (EC 3.1.2.23), encoded by ebh:BSEPE_1076.
- 4-Hydroxybenzoate + Farnesylfarnesylgeraniol => 3-Octaprenyl-4-hydroxybenzoate + PPi + H+ in the cytosol. All-Trans-Octaprenyl-Diphosphate:4-Hydroxybenzoate 3-Octaprenyltransferase (EC 2.5.1.-, 2.5.1.39), encoded by cjer:H730_00870.

Subsystem: Ubiquinone and other terpenoid-quinone biosynthesis